AGORA2 Campylobacter coli 1948: Vitamin B2 metabolism
Organism: Campylobacter coli 1948
11 reactions and 11 genes.

- D-ribulose 5-phosphate(2-) → 3,4-dihydroxy-2-butanone 4-phosphate + Formate + proton in the cytosol. 3,4-Dihydroxy-2-butanone-4-phosphate synthase (EC 4.1.99.12), encoded by 887296.3.538_6.peg.
- 4-(1-D-Ribitylamino)-5-aminouracil + 3,4-dihydroxy-2-butanone 4-phosphate → 6,7-Dimethyl-8-(1-D-ribityl)lumazine + 2 Water + hydrogenphosphate in the cytosol. riboflavin synthase (EC 2.5.1.9), encoded by 887296.3.450_8.peg.
- 2 6,7-Dimethyl-8-(1-D-ribityl)lumazine → 4-(1-D-Ribitylamino)-5-aminouracil + Riboflavin in the cytosol. riboflavin synthase (EC 2.5.1.9), encoded by 887296.3.900_10.peg.
- ATP + Riboflavin → ADP + FMN + proton in the cytosol. Riboflavin Kinase (EC 2.7.1.26), encoded by 887296.3.521_17_19.peg.
- ATP + FMN + proton → Flavin adenine dinucleotide oxidized + Diphosphate in the cytosol. FMN Adenylyltransferase (EC 2.7.7.2), encoded by 887296.3.521_17_19.peg.
- 2,5-Diamino-6-(ribosylamino)-4-(3H)-pyrimidinone 5-phosphate + Water + proton → 5-Amino-6-(5-phosphoribosylamino)uracil + Ammonium in the cytosol. diaminohydroxyphosphoribosylaminopryrimidine deaminase (25drapp) (EC 3.5.4.26), encoded by 887296.3."1097_2_5.peg or 887296.3.1560_4".peg.
- 5-Amino-6-(5-phosphoribosylamino)uracil + proton + Nicotinamide adenine dinucleotide phosphate - reduced → 5-Amino-6-(5-phosphoribitylamino)uracil + Nicotinamide adenine dinucleotide phosphate in the cytosol. 5-amino-6-(5-phosphoribosylamino)uracil reductase (EC 1.1.1.193), encoded by 887296.3.1097_2_5.peg.
- 5-Amino-6-(5-phosphoribitylamino)uracil + Water → 4-(1-D-Ribitylamino)-5-aminouracil + hydrogenphosphate in the cytosol. pyrimidine phosphatase (EC 3.1.3.-), no gene assigned.
- GTP + 3 Water → 2,5-Diamino-6-hydroxy-4-(5-phosphoribosylamino)-pyrimidine + Formate + 2 proton + Diphosphate in the cytosol. GTP cyclohydrolase II (EC 3.5.4.25), encoded by 887296.3."1657.peg or 887296.3.538_6".peg.
- 2,5-Diamino-6-hydroxy-4-(5-phosphoribosylamino)-pyrimidine + Water + proton → 5-Amino-6-(5-phosphoribosylamino)uracil + Ammonium in the cytosol. diaminohydroxyphosphoribosylaminopyrimidine deaminase (EC 3.5.4.26), encoded by CCO61_RS02970 and CCO61_RS02970.
- ATP + GTP → AMP + Guanosine 3-diphosphate 5-triphosphate + proton in the cytosol. GTP diphosphokinase (EC 2.7.6.5), encoded by CCO61_RS05080.

Genes: 887296.3.1097_2_5.peg, 887296.3.538_6.peg, CCO61_RS02970, 887296.3."1097_2_5.peg, 887296.3.1560_4".peg, 887296.3.521_17_19.peg, 887296.3."1657.peg, 887296.3.538_6".peg, CCO61_RS05080, 887296.3.450_8.peg, 887296.3.900_10.peg